AGORA2 Escherichia coli P0299438 5, a genome-scale metabolic model of Escherichia coli P0299438 5: subsystems with one or two reactions

Carbon fixation pathways in prokaryotes
1. 3-Hydroxypropionyl-CoA hydro-lyase (3HPCOAHL)
   3-hydroxypropanoyl-CoA(4-) <-> H2O + acryloyl-CoA(4-)  (cytosol)
   Genes: ECP02994385_RS21700 or ECP02994385_RS12945

Benzoate degradation
1. 3-oxoadipyl-CoA thiolase (3OXCOAT), EC 2.3.1.174
   CoA + 3-Oxoadipyl-CoA -> Acetyl-CoA + Succinyl-CoA  (cytosol)

Aminobenzoate degradation
1. 4-Nitrophenyl phosphate phosphohydrolase (4NTPPH2), EC 3.1.3.1, 3.1.3.2, 3.1.3.41
   4-nitrophenyl phosphate(2-) + H2O -> H+ + phosphate + 4-Hydroxynitrobenzene, p-Nitrophenol  (cytosol)
   Genes: ECP02994385_RS02080
2. Acylamide aminohydrolase (BZAMAH), EC 3.5.1.4
   Benzamide + H2O -> benzoate + Ammonium  (cytosol)
   Genes: ECP02994385_RS01265

Beta-alanine metabolism
1. Aminobutyraldehyde Dehydrogenase (ABUTD), EC 1.2.1.-, 1.2.1.19, 1.2.1.3
   4-Aminobutanal + H2O + NAD+ -> 4-Aminobutanoate + 2 H+ + NADH  (cytosol)
   Genes: ECP02994385_RS08140
2. Aspartate 1-Decarboxylase (ASP1DC), EC 4.1.1.11, 4.1.1.15
   L-aspartate + H+ -> beta-alanine + CO2  (cytosol)
   Genes: 1116040.3.128.peg

Transport, extracellular
1. Benzamide diffusion extracellular to periplasm (BZAMtex)
   Benzamide [extracellular space] <-> Benzamide [periplasm]

N-glycan degradation
1. Dolichyl-beta-D-mannosyl-phosphate dolichylphosphohydrolase (DCLMPDOH)
   Dolichyl phosphate D-mannose, human liver homolog + 10 H2O <-> dolichyl phosphate(2-) + 10 H+ + 10 D-Mannose  (cytosol)

Biosynthesis of siderophore group nonribosomal peptides
1. isochorismatase (ICHORT), EC 3.3.2.1
   H2O + Isochorismate -> 2,3-Dihydro-2,3-dihydroxybenzoate + Pyruvate  (cytosol)
   Genes: ECP02994385_RS03085
2. 2,3-dihydro-2,3-dihydroxybenzoate dehydrogenase (DHBD), EC 1.3.1.28
   2,3-Dihydro-2,3-dihydroxybenzoate + NAD+ <-> 2,3-Dihydroxybenzoate + H+ + NADH  (cytosol)
   Genes: ECP02994385_RS03090

Nucleotide sugar metabolism
1. Glucose-1-Phosphate Thymidylyltransferase (G1PTT), EC 2.7.7.24
   dTTP + D-Glucose 1-phosphate + H+ -> dTDP-glucose(2-) + Diphosphate  (cytosol)
   Genes: ECP02994385_RS11210 or ECP02994385_RS21410 or ECP02994385_RS01960
2. DTDPglucose 4, 6-Dehydratase (TDPGDH), EC 4.2.1.46
   dTDP-glucose(2-) -> dTDP-4-dehydro-6-deoxy-alpha-D-glucose(2-) + H2O  (cytosol)
   Genes: ECP02994385_RS21405 or ECP02994385_RS11220

Heparan sulfate degradation
1. B-galactosidase (Lactulose) (GALASE_LACTL)
   H2O + Lactulose -> D-Fructose + D-Galactose  (cytosol)
   Genes: 1116040.3.362_12.peg

tRNA Charging
1. glutamyl-tRNA reductase (GLUTRR), EC 1.2.1.70
   L-Glutamyl-tRNA(Glu) + H+ + NADPH -> L-Glutamate 1-semialdehyde + NADP+ + tRNA (Glu)  (cytosol)
   Genes: ECP02994385_RS06935
2. Glutamyl-tRNA synthetase (GLUTRS), EC 6.1.1.17
   ATP + L-glutamate + tRNA (Glu) -> AMP + L-Glutamyl-tRNA(Glu) + Diphosphate  (cytosol)
   Genes: ECP02994385_RS13435

Miscellaneous
1. Carboxylic Acid Dissociation (H2CO3D), EC 4.2.1.1
   CO2 + H2O <-> H+ + Bicarbonate  (cytosol)
   Genes: ECP02994385_RS01850 or ECP02994385_RS00625

N-glycan metabolism
1. GDPmannose:Dolichyl-Phosphate O-Beta-D-Mannosyltransferase (HMR_7271), EC 2.4.1.83
   dolichyl phosphate(2-) + GDP-alpha-D-mannose(2-) -> Dolichyl phosphate D-mannose, human liver homolog + GDP  (cytosol)

Squalene and cholesterol synthesis
1. Isopentenyl-Diphosphate D-Isomerase (IPDDI), EC 5.3.3.2
   Isopentenyl diphosphate <-> Dimethylallyl diphosphate  (cytosol)
   Genes: ECP02994385_RS15870

Oxidative phosphorylation
1. Inorganic Diphosphatase (PPA), EC 3.6.1.1
   H2O + Diphosphate -> H+ + 2 phosphate  (cytosol)
   Genes: ECP02994385_RS24290

Selenoamino acid metabolism
1. Selenophosphate Synthase (SELNPS), EC 2.7.9.3
   ATP + H2O + Selenide -> AMP + phosphate + Selenophosphate  (cytosol)
   Genes: ECP02994385_RS09650

Naphthalene degradation
1. Acetyl-CoA:acetoacetyl-CoA transferase, alpha subunit (EC 2.8.3.8) (SNCOAT), EC 2.8.3.-
   Naphthyl-2-methyl-succinic acid + Succinyl-CoA <-> Naphthyl-2-methyl-succinyl-CoA + Succinate  (cytosol)
   Genes: ECP02994385_RS09275 and ECP02994385_RS09275